One subsystem of AGORA2 Escherichia coli M718, a genome-scale metabolic model of Escherichia coli M718, version 2.01: 1151 reactions (part 2 of 6).

- L-alanyl-L-glutamine [extracellular space] <=> L-alanyl-L-glutamine [periplasm]. L-alanyl-L-glutamine diffusion extracellular to periplasm, no gene assigned.
- L-alanyl-L-glutamine [periplasm] + ATP [cytosol] + H2O [cytosol] => ADP [cytosol] + L-alanyl-L-glutamine [cytosol] + H+ [cytosol] + phosphate [cytosol]. L-alanyl-L-glutamine transport via ABC system, periplasmatic, no gene assigned.
- L-alanyl-L-glutamate [extracellular space] <=> L-alanyl-L-glutamate [periplasm]. L-alanyl-L-glutamate diffusion extracellular to periplasm, no gene assigned.
- L-alanyl-L-glutamate [periplasm] + ATP [cytosol] + H2O [cytosol] => ADP [cytosol] + L-alanyl-L-glutamate [cytosol] + H+ [cytosol] + phosphate [cytosol]. L-alanyl-L-glutamate transport via ABC system, periplasmatic, no gene assigned.
- L-alanylglycine [extracellular space] <=> L-alanylglycine [periplasm]. L-alanylglycine diffusion extracellular to periplasm, no gene assigned.
- L-alanylglycine [periplasm] + ATP [cytosol] + H2O [cytosol] => ADP [cytosol] + L-alanylglycine [cytosol] + H+ [cytosol] + phosphate [cytosol]. L-alanylglycine transport via ABC system, periplasmatic, no gene assigned.
- L-alanyl-L-histidine [extracellular space] <=> L-alanyl-L-histidine [periplasm]. L-alanyl-L-histidine diffusion extracellular to periplasm, no gene assigned.
- L-alanyl-L-histidine [periplasm] + ATP [cytosol] + H2O [cytosol] => ADP [cytosol] + L-alanyl-L-histidine [cytosol] + H+ [cytosol] + phosphate [cytosol]. L-alanyl-L-histidine transport via ABC system, periplasmatic, no gene assigned.
- L-alanyl-L-leucine [extracellular space] <=> L-alanyl-L-leucine [periplasm]. L-alanyl-L-leucine diffusion extracellular to periplasm, no gene assigned.
- L-alanyl-L-leucine [periplasm] + ATP [cytosol] + H2O [cytosol] => ADP [cytosol] + L-alanyl-L-leucine [cytosol] + H+ [cytosol] + phosphate [cytosol]. L-alanyl-L-leucine transport via ABC system, periplasmatic, no gene assigned.
- L-alanyl-L-threonine [extracellular space] <=> L-alanyl-L-threonine [periplasm]. L-alanyl-L-threonine diffusion extracellular to periplasm, no gene assigned.
- L-alanyl-L-threonine [periplasm] + ATP [cytosol] + H2O [cytosol] => ADP [cytosol] + L-alanyl-L-threonine [cytosol] + H+ [cytosol] + phosphate [cytosol]. L-alanyl-L-threonine transport via ABC system, periplasmatic, no gene assigned.
- D-alanine [extracellular space] <=> D-alanine [periplasm]. D-alanine diffusion extracellular to periplasm, no gene assigned.
- D-alanine [periplasm] + H+ [periplasm] <=> D-alanine [cytosol] + H+ [cytosol]. D-Alanine Transport via Proton Symport, periplasmatic, no gene assigned.
- L-alanine [extracellular space] <=> L-alanine [periplasm]. L-alanine diffusion extracellular to periplasm, no gene assigned.
- L-alanine [periplasm] <=> L-alanine [cytosol]. Transport of Alanine via Pat4, periplasmatic, no gene assigned.
- L-alanine [periplasm] + H+ [periplasm] => L-alanine [cytosol] + H+ [cytosol]. L-alanine transport in via proton symport, periplasmatic, no gene assigned.
- Allantoin [extracellular space] <=> Allantoin [periplasm]. Allantoin diffusion extracellular to periplasm, no gene assigned.
- Allantoin [periplasm] + H+ [periplasm] <=> Allantoin [cytosol] + H+ [cytosol]. Allatoin transport in via proton symport, periplasmatic, no gene assigned.
- 4-Hydroxyalprazolam Glucuronide [extracellular space] <=> 4-Hydroxyalprazolam Glucuronide [periplasm]. 4-Hydroxyalprazolam Glucuronide diffusion extracellular to periplasm, no gene assigned.
- 4-Hydroxyalprazolam Glucuronide [periplasm] + H+ [periplasm] => 4-Hydroxyalprazolam Glucuronide [cytosol] + H+ [cytosol]. Glucuronate transport in via proton symport 4-Hydroxyalprazolam Glucuronide, periplasmatic, no gene assigned.
- 4-Hydroxyalprazolam [cytosol] => 4-Hydroxyalprazolam [periplasm]. beta-glucuronidase reaction product export 4-Hydroxyalprazolam, periplasmatic, no gene assigned.
- 4-Hydroxyalprazolam [extracellular space] <=> 4-Hydroxyalprazolam [periplasm]. 4-Hydroxyalprazolam diffusion extracellular to periplasm, no gene assigned.
- Alpha-Hydroxyalprazolam Glucuronide [extracellular space] <=> Alpha-Hydroxyalprazolam Glucuronide [periplasm]. Alpha-Hydroxyalprazolam Glucuronide diffusion extracellular to periplasm, no gene assigned.
- Alpha-Hydroxyalprazolam Glucuronide [periplasm] + H+ [periplasm] => Alpha-Hydroxyalprazolam Glucuronide [cytosol] + H+ [cytosol]. Glucuronate transport in via proton symport Alpha-Hydroxyalprazolam Glucuronide, periplasmatic, no gene assigned.
- Alpha-Hydroxyalprazolam [cytosol] => Alpha-Hydroxyalprazolam [periplasm]. beta-glucuronidase reaction product export Alpha-Hydroxyalprazolam, periplasmatic, no gene assigned.
- Alpha-Hydroxyalprazolam [extracellular space] <=> Alpha-Hydroxyalprazolam [periplasm]. Alpha-Hydroxyalprazolam diffusion extracellular to periplasm, no gene assigned.
- Desmethylalfentanil Glucuronide (AM14 Glucuronide) [extracellular space] <=> Desmethylalfentanil Glucuronide (AM14 Glucuronide) [periplasm]. Desmethylalfentanil Glucuronide (AM14 Glucuronide) diffusion extracellular to periplasm, no gene assigned.
- Desmethylalfentanil Glucuronide (AM14 Glucuronide) [periplasm] + H+ [periplasm] => Desmethylalfentanil Glucuronide (AM14 Glucuronide) [cytosol] + H+ [cytosol]. Glucuronate transport in via proton symport Desmethylalfentanil Glucuronide (AM14 Glucuronide), periplasmatic, no gene assigned.
- Desmethylalfentanil (AM14) [cytosol] => Desmethylalfentanil (AM14) [periplasm]. beta-glucuronidase reaction product export Desmethylalfentanil (AM14), periplasmatic, no gene assigned.
- Desmethylalfentanil (AM14) [extracellular space] <=> Desmethylalfentanil (AM14) [periplasm]. Desmethylalfentanil (AM14) diffusion extracellular to periplasm, no gene assigned.
- AM1c (cyclosporine) [cytosol] => AM1c (cyclosporine) [periplasm]. beta-glucuronidase reaction product export AM1c (cyclosporine), periplasmatic, no gene assigned.
- AM1c (cyclosporine) [extracellular space] <=> AM1c (cyclosporine) [periplasm]. AM1c (cyclosporine) diffusion extracellular to periplasm, no gene assigned.
- AM1c-glucuronide (cyclosporine) [extracellular space] <=> AM1c-glucuronide (cyclosporine) [periplasm]. AM1c-glucuronide (cyclosporine) diffusion extracellular to periplasm, no gene assigned.
- AM1c-glucuronide (cyclosporine) [periplasm] + H+ [periplasm] => AM1c-glucuronide (cyclosporine) [cytosol] + H+ [cytosol]. Glucuronate transport in via proton symport AM1c-glucuronide (cyclosporine), periplasmatic, no gene assigned.
- N-(4-Hydroxyphenyl)Propanamide Glucuronide (AM5 Glucuronide) [extracellular space] <=> N-(4-Hydroxyphenyl)Propanamide Glucuronide (AM5 Glucuronide) [periplasm]. N-(4-Hydroxyphenyl)Propanamide Glucuronide (AM5 Glucuronide) diffusion extracellular to periplasm, no gene assigned.
- N-(4-Hydroxyphenyl)Propanamide Glucuronide (AM5 Glucuronide) [periplasm] + H+ [periplasm] => N-(4-Hydroxyphenyl)Propanamide Glucuronide (AM5 Glucuronide) [cytosol] + H+ [cytosol]. Glucuronate transport in via proton symport N-(4-Hydroxyphenyl)Propanamide Glucuronide (AM5 Glucuronide), periplasmatic, no gene assigned.
- N-(4-Hydroxyphenyl)Propanamide (AM5) [cytosol] => N-(4-Hydroxyphenyl)Propanamide (AM5) [periplasm]. beta-glucuronidase reaction product export N-(4-Hydroxyphenyl)Propanamide (AM5), periplasmatic, no gene assigned.
- N-(4-Hydroxyphenyl)Propanamide (AM5) [extracellular space] <=> N-(4-Hydroxyphenyl)Propanamide (AM5) [periplasm]. N-(4-Hydroxyphenyl)Propanamide (AM5) diffusion extracellular to periplasm, no gene assigned.
- Desmethylnoralfentanil Glucuronide (AM6 Glucuronide) [extracellular space] <=> Desmethylnoralfentanil Glucuronide (AM6 Glucuronide) [periplasm]. Desmethylnoralfentanil Glucuronide (AM6 Glucuronide) diffusion extracellular to periplasm, no gene assigned.
- Desmethylnoralfentanil Glucuronide (AM6 Glucuronide) [periplasm] + H+ [periplasm] => Desmethylnoralfentanil Glucuronide (AM6 Glucuronide) [cytosol] + H+ [cytosol]. Glucuronate transport in via proton symport Desmethylnoralfentanil Glucuronide (AM6 Glucuronide), periplasmatic, no gene assigned.
- Desmethylnoralfentanil (AM6) [cytosol] => Desmethylnoralfentanil (AM6) [periplasm]. beta-glucuronidase reaction product export Desmethylnoralfentanil (AM6), periplasmatic, no gene assigned.
- Desmethylnoralfentanil (AM6) [extracellular space] <=> Desmethylnoralfentanil (AM6) [periplasm]. Desmethylnoralfentanil (AM6) diffusion extracellular to periplasm, no gene assigned.
- Carboxylamiodarone Glucuronide (M19) [extracellular space] <=> Carboxylamiodarone Glucuronide (M19) [periplasm]. Carboxylamiodarone Glucuronide (M19) diffusion extracellular to periplasm, no gene assigned.
- Carboxylamiodarone Glucuronide (M19) [periplasm] + H+ [periplasm] => Carboxylamiodarone Glucuronide (M19) [cytosol] + H+ [cytosol]. Glucuronate transport in via proton symport Carboxylamiodarone Glucuronide (M19), periplasmatic, no gene assigned.
- Carboxylamiodarone (M12) [cytosol] => Carboxylamiodarone (M12) [periplasm]. beta-glucuronidase reaction product export Carboxylamiodarone (M12), periplasmatic, no gene assigned.
- Carboxylamiodarone (M12) [extracellular space] <=> Carboxylamiodarone (M12) [periplasm]. Carboxylamiodarone (M12) diffusion extracellular to periplasm, no gene assigned.
- Amiodarone Glucuronide (M16) [extracellular space] <=> Amiodarone Glucuronide (M16) [periplasm]. Amiodarone Glucuronide (M16) diffusion extracellular to periplasm, no gene assigned.
- Amiodarone Glucuronide (M16) [periplasm] + H+ [periplasm] => Amiodarone Glucuronide (M16) [cytosol] + H+ [cytosol]. Glucuronate transport in via proton symport Amiodarone Glucuronide (M16), periplasmatic, no gene assigned.
- Amiodarone [cytosol] => Amiodarone [periplasm]. beta-glucuronidase reaction product export Amiodarone, periplasmatic, no gene assigned.
- Amiodarone [extracellular space] <=> Amiodarone [periplasm]. Amiodarone diffusion extracellular to periplasm, no gene assigned.
- Amantadine M6 Glucuronide [extracellular space] <=> Amantadine M6 Glucuronide [periplasm]. Amantadine M6 Glucuronide diffusion extracellular to periplasm, no gene assigned.
- Amantadine M6 Glucuronide [periplasm] + H+ [periplasm] => Amantadine M6 Glucuronide [cytosol] + H+ [cytosol]. Glucuronate transport in via proton symport Amantadine M6 Glucuronide, periplasmatic, no gene assigned.
- Oxidation Product Of M3 M6 [cytosol] => Oxidation Product Of M3 M6 [periplasm]. beta-glucuronidase reaction product export Oxidation Product Of M3 M6, periplasmatic, no gene assigned.
- Oxidation Product Of M3 M6 [extracellular space] <=> Oxidation Product Of M3 M6 [periplasm]. Oxidation Product Of M3 M6 diffusion extracellular to periplasm, no gene assigned.
- 4-Aminobenzoylglycine Glucuronide [extracellular space] <=> 4-Aminobenzoylglycine Glucuronide [periplasm]. 4-Aminobenzoylglycine Glucuronide diffusion extracellular to periplasm, no gene assigned.
- 4-Aminobenzoylglycine Glucuronide [periplasm] + H+ [periplasm] => 4-Aminobenzoylglycine Glucuronide [cytosol] + H+ [cytosol]. Glucuronate transport in via proton symport 4-Aminobenzoylglycine Glucuronide, periplasmatic, no gene assigned.
- 4-Aminobenzoylglycine [cytosol] => 4-Aminobenzoylglycine [periplasm]. beta-glucuronidase reaction product export 4-Aminobenzoylglycine, periplasmatic, no gene assigned.
- 4-Aminobenzoylglycine [extracellular space] <=> 4-Aminobenzoylglycine [periplasm]. 4-Aminobenzoylglycine diffusion extracellular to periplasm, no gene assigned.
- 7-Amino Nitrozepam [extracellular space] <=> 7-Amino Nitrozepam [periplasm]. 7-Amino Nitrozepam diffusion extracellular to periplasm, no gene assigned.
- Arabinotriose [extracellular space] <=> Arabinotriose [periplasm]. Arabinotriose diffusion extracellular to periplasm, no gene assigned.
- L-arabinose [extracellular space] <=> L-arabinose [periplasm]. L-arabinose diffusion extracellular to periplasm, no gene assigned.
- L-arabinose [periplasm] + ATP [cytosol] + H2O [cytosol] => ADP [cytosol] + L-arabinose [cytosol] + H+ [cytosol] + phosphate [cytosol]. L-arabinose transport via ABC system, periplasmatic (EC 3.6.3.17), no gene assigned.
- L-arabinose [periplasm] + H+ [periplasm] <=> L-arabinose [cytosol] + H+ [cytosol]. L-arabinose transport via proton symport, periplasmatic, no gene assigned.
- Arbutin [extracellular space] <=> Arbutin [periplasm]. Arbutin diffusion extracellular to periplasm, no gene assigned.
- Arbutin [periplasm] + Phosphoenolpyruvate [cytosol] => Arbutin 6-phosphate [cytosol] + Pyruvate [cytosol]. arbutin transport via PEP:Pyr PTS, periplasmatic, no gene assigned.
- L-arginine [extracellular space] <=> L-arginine [periplasm]. L-arginine diffusion extracellular to periplasm, no gene assigned.
- L-arginine [periplasm] + Ornithine [cytosol] <=> L-arginine [cytosol] + Ornithine [periplasm]. Y+Lat2 Utilized Transport, periplasmatic, no gene assigned.
- Ornithine [extracellular space] <=> Ornithine [periplasm]. Ornithine diffusion extracellular to periplasm, no gene assigned.
- Ornithine [cytosol] + Putrescine [periplasm] <=> Ornithine [periplasm] + Putrescine [cytosol]. putrescine/ornithine antiporter, periplasmatic, no gene assigned.
- Putrescine [cytosol] => Putrescine [periplasm]. putrescine excretion (cytosol to extracellular), periplasmatic, no gene assigned.
- ATP [cytosol] + H2O [cytosol] + Putrescine [periplasm] => ADP [cytosol] + H+ [cytosol] + phosphate [cytosol] + Putrescine [cytosol]. Putrescine-ABC transport, periplasmatic (EC 3.6.3.31), no gene assigned.
- H+ [periplasm] + Putrescine [periplasm] => H+ [cytosol] + Putrescine [cytosol]. putrescine transport in via proton symport, periplasmatic, no gene assigned.
- Putrescine [extracellular space] <=> Putrescine [periplasm]. Putrescine diffusion extracellular to periplasm, no gene assigned.
- L-asparagine [extracellular space] <=> L-asparagine [periplasm]. L-asparagine diffusion extracellular to periplasm, no gene assigned.
- L-asparagine [periplasm] + H+ [periplasm] <=> L-asparagine [cytosol] + H+ [cytosol]. L-asparagine reversible transport via proton symport, periplasmatic, no gene assigned.
- arsenite [extracellular space] <=> arsenite [periplasm]. arsenite diffusion extracellular to periplasm, no gene assigned.
- arsenite [periplasm] <=> arsenite [cytosol]. arsenite transport via diffusion, periplasmatic, no gene assigned.
- arsenate [extracellular space] <=> arsenate [periplasm]. arsenate diffusion extracellular to periplasm, no gene assigned.
- arsenate [periplasm] <=> arsenate [cytosol]. Arsenate transport via permease, periplasmatic, no gene assigned.
- L-aspartate [extracellular space] <=> L-aspartate [periplasm]. L-aspartate diffusion extracellular to periplasm, no gene assigned.
- L-aspartate [periplasm] + ATP [cytosol] + H2O [cytosol] => ADP [cytosol] + L-aspartate [cytosol] + H+ [cytosol] + phosphate [cytosol]. L-aspartate transport via ABC system, periplasmatic (EC 3.6.3.21), no gene assigned.
- L-aspartate [periplasm] + 2 H+ [periplasm] => L-aspartate [cytosol] + 2 H+ [cytosol]. Aspartate transport via proton symport (2 H) irreversible, periplasmatic, no gene assigned.
- L-aspartate [periplasm] + 3 H+ [periplasm] => L-aspartate [cytosol] + 3 H+ [cytosol]. L-asparate transport via proton symport (3 H), periplasmatic, no gene assigned.
- atorvastatin-acid [cytosol] => atorvastatin-acid [periplasm]. beta-glucuronidase reaction product export atorvastatin-acid, periplasmatic, no gene assigned.
- atorvastatin-acid [extracellular space] <=> atorvastatin-acid [periplasm]. atorvastatin-acid diffusion extracellular to periplasm, no gene assigned.
- atorvastatin-acyl-glucuronide / G2 [extracellular space] <=> atorvastatin-acyl-glucuronide / G2 [periplasm]. atorvastatin-acyl-glucuronide / G2 diffusion extracellular to periplasm, no gene assigned.
- atorvastatin-acyl-glucuronide / G2 [periplasm] + H+ [periplasm] => atorvastatin-acyl-glucuronide / G2 [cytosol] + H+ [cytosol]. Glucuronate transport in via proton symport atorvastatin-acyl-glucuronide / G2, periplasmatic, no gene assigned.
- atorvastatin-ether-glucuronide -G1 [extracellular space] <=> atorvastatin-ether-glucuronide -G1 [periplasm]. atorvastatin-ether-glucuronide -G1 diffusion extracellular to periplasm, no gene assigned.
- atorvastatin-ether-glucuronide -G1 [periplasm] + H+ [periplasm] => atorvastatin-ether-glucuronide -G1 [cytosol] + H+ [cytosol]. Glucuronate transport in via proton symport atorvastatin-ether-glucuronide -G1, periplasmatic, no gene assigned.
- atorvastatin-lactone-ether-glucuronide / G3 [extracellular space] <=> atorvastatin-lactone-ether-glucuronide / G3 [periplasm]. atorvastatin-lactone-ether-glucuronide / G3 diffusion extracellular to periplasm, no gene assigned.
- atorvastatin-lactone-ether-glucuronide / G3 [periplasm] + H+ [periplasm] => atorvastatin-lactone-ether-glucuronide / G3 [cytosol] + H+ [cytosol]. Glucuronate transport in via proton symport atorvastatin-lactone-ether-glucuronide / G3, periplasmatic, no gene assigned.
- atorvastatin-lactone [cytosol] => atorvastatin-lactone [periplasm]. beta-glucuronidase reaction product export atorvastatin-lactone, periplasmatic, no gene assigned.
- atorvastatin-lactone [extracellular space] <=> atorvastatin-lactone [periplasm]. atorvastatin-lactone diffusion extracellular to periplasm, no gene assigned.
- Bis-(P-Hydroxy-Phenyl)-Pyridyl-2-Methane Glucuronide [extracellular space] <=> Bis-(P-Hydroxy-Phenyl)-Pyridyl-2-Methane Glucuronide [periplasm]. Bis-(P-Hydroxy-Phenyl)-Pyridyl-2-Methane Glucuronide diffusion extracellular to periplasm, no gene assigned.
- Bis-(P-Hydroxy-Phenyl)-Pyridyl-2-Methane Glucuronide [periplasm] + H+ [periplasm] => Bis-(P-Hydroxy-Phenyl)-Pyridyl-2-Methane Glucuronide [cytosol] + H+ [cytosol]. Glucuronate transport in via proton symport Bis-(P-Hydroxy-Phenyl)-Pyridyl-2-Methane Glucuronide, periplasmatic, no gene assigned.
- (Bis-(P-Hydroxyphenyl)-Pyridyl-2-Methane [cytosol] => (Bis-(P-Hydroxyphenyl)-Pyridyl-2-Methane [periplasm]. beta-glucuronidase reaction product export (Bis-(P-Hydroxyphenyl)-Pyridyl-2-Methane, periplasmatic, no gene assigned.
- (Bis-(P-Hydroxyphenyl)-Pyridyl-2-Methane [extracellular space] <=> (Bis-(P-Hydroxyphenyl)-Pyridyl-2-Methane [periplasm]. (Bis-(P-Hydroxyphenyl)-Pyridyl-2-Methane diffusion extracellular to periplasm, no gene assigned.
- BILR 355 [cytosol] => BILR 355 [periplasm]. beta-glucuronidase reaction product export BILR 355, periplasmatic, no gene assigned.
- BILR 355 [extracellular space] <=> BILR 355 [periplasm]. BILR 355 diffusion extracellular to periplasm, no gene assigned.
- BILR M10 [extracellular space] <=> BILR M10 [periplasm]. BILR M10 diffusion extracellular to periplasm, no gene assigned.
- BILR M10 [periplasm] + H+ [periplasm] => BILR M10 [cytosol] + H+ [cytosol]. Glucuronate transport in via proton symport BILR M10, periplasmatic, no gene assigned.
- BILR M12 [extracellular space] <=> BILR M12 [periplasm]. BILR M12 diffusion extracellular to periplasm, no gene assigned.
- BILR M12 [periplasm] + H+ [periplasm] => BILR M12 [cytosol] + H+ [cytosol]. Glucuronate transport in via proton symport BILR M12, periplasmatic, no gene assigned.
- BILR M14 [cytosol] => BILR M14 [periplasm]. beta-glucuronidase reaction product export BILR M14, periplasmatic, no gene assigned.
- BILR M14 [extracellular space] <=> BILR M14 [periplasm]. BILR M14 diffusion extracellular to periplasm, no gene assigned.
- BILR M15 [extracellular space] <=> BILR M15 [periplasm]. BILR M15 diffusion extracellular to periplasm, no gene assigned.
- BILR M15 [periplasm] + H+ [periplasm] => BILR M15 [cytosol] + H+ [cytosol]. Glucuronate transport in via proton symport BILR M15, periplasmatic, no gene assigned.
- BILR M16 [extracellular space] <=> BILR M16 [periplasm]. BILR M16 diffusion extracellular to periplasm, no gene assigned.
- BILR M16 [periplasm] + H+ [periplasm] => BILR M16 [cytosol] + H+ [cytosol]. Glucuronate transport in via proton symport BILR M16, periplasmatic, no gene assigned.
- BILR M7 [cytosol] => BILR M7 [periplasm]. beta-glucuronidase reaction product export BILR M7, periplasmatic, no gene assigned.
- BILR M7 [extracellular space] <=> BILR M7 [periplasm]. BILR M7 diffusion extracellular to periplasm, no gene assigned.
- Bosentan Glucuronide [extracellular space] <=> Bosentan Glucuronide [periplasm]. Bosentan Glucuronide diffusion extracellular to periplasm, no gene assigned.
- Bosentan Glucuronide [periplasm] + H+ [periplasm] => Bosentan Glucuronide [cytosol] + H+ [cytosol]. Glucuronate transport in via proton symport Bosentan Glucuronide, periplasmatic, no gene assigned.
- Bosentan [cytosol] => Bosentan [periplasm]. beta-glucuronidase reaction product export Bosentan, periplasmatic, no gene assigned.
- Bosentan [extracellular space] <=> Bosentan [periplasm]. Bosentan diffusion extracellular to periplasm, no gene assigned.
- Biotin [extracellular space] <=> Biotin [periplasm]. Biotin diffusion extracellular to periplasm, no gene assigned.
- Biotin [periplasm] <=> Biotin [cytosol]. Biotin uptake via permease (reversible), periplasmatic, no gene assigned.
- butanesulfonate [extracellular space] <=> butanesulfonate [periplasm]. butanesulfonate diffusion extracellular to periplasm, no gene assigned.
- ATP [cytosol] + butanesulfonate [periplasm] + H2O [cytosol] => ADP [cytosol] + butanesulfonate [cytosol] + H+ [cytosol] + phosphate [cytosol]. butanesulfonate transport via ABC system, periplasmatic, no gene assigned.
- Butyrate [extracellular space] <=> Butyrate [periplasm]. butyrate diffusion extracellular to periplasm, no gene assigned.
- Butyrate [periplasm] + H+ [periplasm] <=> Butyrate [cytosol] + H+ [cytosol]. Butyrate Transport via Proton Symport, Reversible, periplasmatic, no gene assigned.
- Benzamide [periplasm] + H+ [periplasm] <=> Benzamide [cytosol] + H+ [cytosol]. Benzamide transport via proton symport, periplasm, no gene assigned.
- Benzoic Acid Glucuronide [extracellular space] <=> Benzoic Acid Glucuronide [periplasm]. Benzoic Acid Glucuronide diffusion extracellular to periplasm, no gene assigned.
- Benzoic Acid Glucuronide [periplasm] + H+ [periplasm] => Benzoic Acid Glucuronide [cytosol] + H+ [cytosol]. Glucuronate transport in via proton symport Benzoic Acid Glucuronide, periplasmatic, no gene assigned.
- benzoate [cytosol] => benzoate [periplasm]. beta-glucuronidase reaction product export Benzoate, periplasmatic, no gene assigned.
- benzoate [extracellular space] <=> benzoate [periplasm]. benzoate diffusion extracellular to periplasm, no gene assigned.
- chenodeoxycholate [extracellular space] <=> chenodeoxycholate [periplasm]. chenodeoxycholate diffusion extracellular to periplasm, no gene assigned.
- chenodeoxycholate [periplasm] + H+ [periplasm] <=> chenodeoxycholate [cytosol] + H+ [cytosol]. Bile acid transport, chenodeoxycholate, periplasmatic, no gene assigned.
- calcium(2+) [extracellular space] <=> calcium(2+) [periplasm]. calcium(2+) diffusion extracellular to periplasm (EC 3.6.3.8), no gene assigned.
- calcium(2+) [periplasm] + H+ [cytosol] => calcium(2+) [cytosol] + H+ [periplasm]. Calcium transport via proton antiport, irreversible, periplasmatic, no gene assigned.
- S-carboxy ibuprofen glucuronide [extracellular space] <=> S-carboxy ibuprofen glucuronide [periplasm]. S-carboxy ibuprofen glucuronide diffusion extracellular to periplasm, no gene assigned.
- S-carboxy ibuprofen glucuronide [periplasm] + H+ [periplasm] => S-carboxy ibuprofen glucuronide [cytosol] + H+ [cytosol]. Glucuronate transport in via proton symport (in),S-carboxy ibuprofen glucuronide, periplasmatic, no gene assigned.
- S-carboxy ibuprofen [cytosol] => S-carboxy ibuprofen [periplasm]. beta-glucuronidase reaction product export,S-carboxy ibuprofen, periplasmatic, no gene assigned.
- S-carboxy ibuprofen [extracellular space] <=> S-carboxy ibuprofen [periplasm]. S-carboxy ibuprofen diffusion extracellular to periplasm, no gene assigned.
- Cob(I)alamin [extracellular space] <=> Cob(I)alamin [periplasm]. Cob(I)alamin diffusion extracellular to periplasm, no gene assigned.
- ATP [cytosol] + Cob(I)alamin [periplasm] + H2O [cytosol] => ADP [cytosol] + Cob(I)alamin [cytosol] + H+ [cytosol] + phosphate [cytosol]. Cob(1)alamin transport via ABC system, periplasmatic (EC 3.6.3.33), no gene assigned.
- Cob(I)alamin [cytosol] => Cob(I)alamin [periplasm]. Cobalamin secretion, periplasmatic, no gene assigned.
- Cob(II)alamin [extracellular space] <=> Cob(II)alamin [periplasm]. Cob(II)alamin diffusion extracellular to periplasm, no gene assigned.
- ATP [cytosol] + Cob(II)alamin [periplasm] + H2O [cytosol] => ADP [cytosol] + Cob(II)alamin [cytosol] + H+ [cytosol] + phosphate [cytosol]. Cob(II)alamin transport via ABC system, periplasmatic, no gene assigned.
- Carbamazepine Glucuronide [extracellular space] <=> Carbamazepine Glucuronide [periplasm]. Carbamazepine Glucuronide diffusion extracellular to periplasm, no gene assigned.
- Carbamazepine Glucuronide [periplasm] + H+ [periplasm] => Carbamazepine Glucuronide [cytosol] + H+ [cytosol]. Glucuronate transport in via proton symport Carbamazepine Glucuronide, periplasmatic, no gene assigned.
- Carbamazepine [cytosol] => Carbamazepine [periplasm]. beta-glucuronidase reaction product export Carbamazepine, periplasmatic, no gene assigned.
- Carbamazepine [extracellular space] <=> Carbamazepine [periplasm]. Carbamazepine diffusion extracellular to periplasm, no gene assigned.
- ATP [cytosol] + Cadmium [cytosol] + H2O [cytosol] => ADP [cytosol] + Cadmium [periplasm] + H+ [cytosol] + phosphate [cytosol]. cadmium transport out via ABC system, periplasmatic, no gene assigned.
- Cadmium [extracellular space] <=> Cadmium [periplasm]. Cadmium diffusion extracellular to periplasm, no gene assigned.
- CD6168 Glucuronide [extracellular space] <=> CD6168 Glucuronide [periplasm]. CD6168 Glucuronide diffusion extracellular to periplasm, no gene assigned.
- CD6168 Glucuronide [periplasm] + H+ [periplasm] => CD6168 Glucuronide [cytosol] + H+ [cytosol]. Glucuronate transport in via proton symport CD6168 Glucuronide, periplasmatic, no gene assigned.
- CD6168 [cytosol] => CD6168 [periplasm]. beta-glucuronidase reaction product export CD6168, periplasmatic, no gene assigned.
- CD6168 [extracellular space] <=> CD6168 [periplasm]. CD6168 diffusion extracellular to periplasm, no gene assigned.
- L-cysteinylglycine [extracellular space] <=> L-cysteinylglycine [periplasm]. L-cysteinylglycine diffusion extracellular to periplasm, no gene assigned.
- ATP [cytosol] + L-cysteinylglycine [periplasm] + H2O [cytosol] => ADP [cytosol] + L-cysteinylglycine [cytosol] + H+ [cytosol] + phosphate [cytosol]. L-cysteinylglycine transport via ABC system, periplasmatic, no gene assigned.
- Chloramphenicol 3-Glucuronide [extracellular space] <=> Chloramphenicol 3-Glucuronide [periplasm]. Chloramphenicol 3-Glucuronide diffusion extracellular to periplasm, no gene assigned.
- Chloramphenicol 3-Glucuronide [periplasm] + H+ [periplasm] => Chloramphenicol 3-Glucuronide [cytosol] + H+ [cytosol]. Glucuronate transport in via proton symport Chloramphenicol 3-Glucuronide, periplasmatic, no gene assigned.
- Chloramphenicol [cytosol] => Chloramphenicol [periplasm]. beta-glucuronidase reaction product export Chloramphenicol, periplasmatic, no gene assigned.
- Chloramphenicol [extracellular space] <=> Chloramphenicol [periplasm]. Chloramphenicol diffusion extracellular to periplasm, no gene assigned.
- Cholate [extracellular space] <=> Cholate [periplasm]. Cholate diffusion extracellular to periplasm, no gene assigned.
- Cholate [periplasm] + H+ [periplasm] <=> Cholate [cytosol] + H+ [cytosol]. Bile acid transport, cholate, periplasmatic, no gene assigned.
- Choline [extracellular space] <=> Choline [periplasm]. Choline diffusion extracellular to periplasm, no gene assigned.
- Choline [periplasm] + H+ [periplasm] <=> Choline [cytosol] + H+ [cytosol]. choline transport via proton symport, reversible, periplasmatic, no gene assigned.
- Citrate [extracellular space] <=> Citrate [periplasm]. Citrate diffusion extracellular to periplasm, no gene assigned.
- Citrate [periplasm] + Succinate [cytosol] <=> Citrate [cytosol] + Succinate [periplasm]. Citrate transport via succinate antiport, periplasmatic, no gene assigned.
- 2 H+ [periplasm] + Succinate [periplasm] => 2 H+ [cytosol] + Succinate [cytosol]. succinate transport via proton symport (2 H), periplasmatic, no gene assigned.
- Succinate [cytosol] <=> Succinate [periplasm]. Succinate transport via diffusion, periplasmatic, no gene assigned.
- 3 H+ [periplasm] + Succinate [periplasm] => 3 H+ [cytosol] + Succinate [cytosol]. Succintate transport via proton symport (3 H), periplasmatic, no gene assigned.
- Succinate [extracellular space] <=> Succinate [periplasm]. Succinate diffusion extracellular to periplasm, no gene assigned.
- ATP [cytosol] + 2 Citrate [periplasm] + Fe3+ [periplasm] + H2O [cytosol] => ADP [cytosol] + 2 Citrate [cytosol] + Fe3+ [cytosol] + H+ [cytosol] + phosphate [cytosol]. iron (III) dicitrate transport via ABC system, periplasmatic, no gene assigned.
- Carboxycelecoxib Glucuronide [extracellular space] <=> Carboxycelecoxib Glucuronide [periplasm]. Carboxycelecoxib Glucuronide diffusion extracellular to periplasm, no gene assigned.
- Carboxycelecoxib Glucuronide [periplasm] + H+ [periplasm] => Carboxycelecoxib Glucuronide [cytosol] + H+ [cytosol]. Glucuronate transport in via proton symport Carboxycelecoxib Glucuronide, periplasmatic, no gene assigned.
- Carboxycelecoxib [cytosol] => Carboxycelecoxib [periplasm]. beta-glucuronidase reaction product export Carboxycelecoxib, periplasmatic, no gene assigned.
- Carboxycelecoxib [extracellular space] <=> Carboxycelecoxib [periplasm]. Carboxycelecoxib diffusion extracellular to periplasm, no gene assigned.
- Celecoxib Glucuronide [extracellular space] <=> Celecoxib Glucuronide [periplasm]. Celecoxib Glucuronide diffusion extracellular to periplasm, no gene assigned.
- Celecoxib Glucuronide [periplasm] + H+ [periplasm] => Celecoxib Glucuronide [cytosol] + H+ [cytosol]. Glucuronate transport in via proton symport Celecoxib Glucuronide, periplasmatic, no gene assigned.
- Celecoxib [cytosol] => Celecoxib [periplasm]. beta-glucuronidase reaction product export Celecoxib, periplasmatic, no gene assigned.
- Celecoxib [extracellular space] <=> Celecoxib [periplasm]. Celecoxib diffusion extracellular to periplasm, no gene assigned.
- Clopidogrel Carboxylic Acid [cytosol] => Clopidogrel Carboxylic Acid [periplasm]. beta-glucuronidase reaction product export Clopidogrel Carboxylic Acid, periplasmatic, no gene assigned.
- Clopidogrel Carboxylic Acid [extracellular space] <=> Clopidogrel Carboxylic Acid [periplasm]. Clopidogrel Carboxylic Acid diffusion extracellular to periplasm, no gene assigned.
- Clopidogrel Acyl-Beta-D-Glucuronide [extracellular space] <=> Clopidogrel Acyl-Beta-D-Glucuronide [periplasm]. Clopidogrel Acyl-Beta-D-Glucuronide diffusion extracellular to periplasm, no gene assigned.
- Clopidogrel Acyl-Beta-D-Glucuronide [periplasm] + H+ [periplasm] => Clopidogrel Acyl-Beta-D-Glucuronide [cytosol] + H+ [cytosol]. Glucuronate transport in via proton symport Clopidogrel Acyl-Beta-D-Glucuronide, periplasmatic, no gene assigned.
- Chloride [extracellular space] <=> Chloride [periplasm]. Chloride diffusion extracellular to periplasm, no gene assigned.
- Chloride [periplasm] <=> Chloride [cytosol]. Major Facilitator(MFS) TCDB:2.A.1.14.6, periplasmatic, no gene assigned.
- CO2 [extracellular space] <=> CO2 [periplasm]. carbon dioxide diffusion extracellular to periplasm, no gene assigned.
- CO2 [periplasm] <=> CO2 [cytosol]. CO2 Transporter via Diffusion, periplasmatic, no gene assigned.
- Co2+ [extracellular space] <=> Co2+ [periplasm]. Co2+ diffusion extracellular to periplasm, no gene assigned.
- Co2+ [cytosol] <=> Co2+ [periplasm]. cobalt transport in/out via permease (no H+), periplasmatic, no gene assigned.
- L-Carnitine [extracellular space] <=> L-Carnitine [periplasm]. L-Carnitine diffusion extracellular to periplasm, no gene assigned.
- L-Carnitine [periplasm] + gamma-butyrobetaine [cytosol] <=> L-Carnitine [cytosol] + gamma-butyrobetaine [periplasm]. Carnitine/butyrobetaine antiporter, periplasmatic, no gene assigned.
- gamma-butyrobetaine [extracellular space] <=> gamma-butyrobetaine [periplasm]. gamma-butyrobetaine diffusion extracellular to periplasm, no gene assigned.
- cerivastatin-M1 [cytosol] => cerivastatin-M1 [periplasm]. beta-glucuronidase reaction product export cerivastatin-M1, periplasmatic, no gene assigned.
- cerivastatin-M1 [extracellular space] <=> cerivastatin-M1 [periplasm]. cerivastatin-M1 diffusion extracellular to periplasm, no gene assigned.
- cerivastatin-M23 [cytosol] => cerivastatin-M23 [periplasm]. beta-glucuronidase reaction product export cerivastatin-M23, periplasmatic, no gene assigned.
- cerivastatin-M23 [extracellular space] <=> cerivastatin-M23 [periplasm]. cerivastatin-M23 diffusion extracellular to periplasm, no gene assigned.
- cytosine [extracellular space] <=> cytosine [periplasm]. cytosine diffusion extracellular to periplasm, no gene assigned.
- cytosine [periplasm] + H+ [periplasm] => cytosine [cytosol] + H+ [cytosol]. cytosine transport in via proton symport, periplasmatic, no gene assigned.
- crotonobetaine [extracellular space] <=> crotonobetaine [periplasm]. crotonobetaine diffusion extracellular to periplasm, no gene assigned.
- crotonobetaine [cytosol] => crotonobetaine [periplasm]. Crotonobetaine transport, periplasmatic, no gene assigned.
- Cu2+ [extracellular space] <=> Cu2+ [periplasm]. Cu2+ diffusion extracellular to periplasm, no gene assigned.
- ATP [cytosol] + Cu2+ [periplasm] + H2O [cytosol] => ADP [cytosol] + Cu2+ [cytosol] + H+ [cytosol] + phosphate [cytosol]. Copper transport via ABC system, periplasmatic, no gene assigned.
- ATP [cytosol] + Cu2+ [cytosol] + H2O [cytosol] => ADP [cytosol] + Cu2+ [periplasm] + H+ [cytosol] + phosphate [cytosol]. Copper export via ATPase, periplasmatic, no gene assigned.

Subsystem: Transport, periplasmatic